One subsystem of AGORA2 Vibrio parahaemolyticus RIMD 2210633, a genome-scale metabolic model of Vibrio parahaemolyticus RIMD 2210633, version 2.01: 184 reactions and 29 genes (part 2 of 2).

reaction | equation | compartment | EC | gene rule | PMID
anteisoheptadecanoyl-phosphatidylserine decarboxylase | H+ + Phosphatidylserine (14-methyl-hexadecanoyl, anteiso-C17) -> CO2 + Phosphatidylethanolamine (14-methyl-hexadecanoyl, anteiso-C17) | cytosol | 4.1.1.65 | g.421.peg.1623 | -
isotetradecanoyl-glycerol-3-phosphate O-acyltransferase | Glycerol 3-phosphate + H+ + fa1coa,Iso-C14:0 CoA Isotetradecanoyl-CoA -> 1-isotetradecanoyl-sn-glycerol 3-phosphate (12-methyl-tridecanoyl, iso-C14) + CoA | cytosol | 2.3.1.15 | g.421.peg.2837 or (g.421.peg.3299 and g.421.peg.1996) | -
isotetradecanoyl-1-acylglycerol-3-phosphate O-acyltransferase | 1-isotetradecanoyl-sn-glycerol 3-phosphate (12-methyl-tridecanoyl, iso-C14) + fa1coa,Iso-C14:0 CoA Isotetradecanoyl-CoA -> CoA + H+ + 1,2-diisotetradecanoyl-sn-glycerol 3-phosphate (12-methyl-tridecanoyl, iso-C14) | cytosol | 2.3.1.51 | g.421.peg.4638 or g.421.peg.1970 or g.421.peg.3393 | -
isotetradecanoyl-phosphatidate cytidylyltransferase | CTP + H+ + 1,2-diisotetradecanoyl-sn-glycerol 3-phosphate (12-methyl-tridecanoyl, iso-C14) -> CDP-1,2-diisotetradecanoylglycerol (12-methyl-tridecanoyl, iso-C14) + Diphosphate | cytosol | 2.7.7.41 | g.421.peg.1498 | -
isotetradecanoyl-CDPdiacylglycerolsn-glycerol-3-phosphate 3-phosphatidyltransferase | CDP-1,2-diisotetradecanoylglycerol (12-methyl-tridecanoyl, iso-C14) + Glycerol 3-phosphate -> CMP + H+ + Phosphatidylglycerophosphate (12-methyltridecanoyl, iso-C14) | cytosol | 2.7.8.5 | g.421.peg.69 | -
isotetradecanoyl-Phosphatidylglycerophosphate phosphohydrolase | H2O + Phosphatidylglycerophosphate (12-methyltridecanoyl, iso-C14) -> Phosphatidylglycerol (12-methyltridecanoyl, iso-C14) + phosphate | cytosol | 3.1.3.27 | g.421.peg.4242 or g.421.peg.2974 | -
isotetradecanoyl-CDPdiacylglycerol-serine O-phosphatidyltransferase | CDP-1,2-diisotetradecanoylglycerol (12-methyl-tridecanoyl, iso-C14) + L-serine -> CMP + H+ + Phosphatidylserine (12-methyl-tridecanoyl, iso-C14) | cytosol | 2.7.8.8 | g.421.peg.2916 | -
isotetradecanoyl-phosphatidylserine decarboxylase | H+ + Phosphatidylserine (12-methyl-tridecanoyl, iso-C14) -> CO2 + Phosphatidylethanolamine (12-methyl-tridecanoyl, iso-C14) | cytosol | 4.1.1.65 | g.421.peg.1623 | -
isopentadecanoyl-glycerol-3-phosphate O-acyltransferase | Glycerol 3-phosphate + H+ + fa3coa,Iso-C15:0 CoA Isopentadecanoyl-CoA -> 1-isopentadecanoyl-sn-glycerol 3-phosphate (13-methyl-tetradecanoyl, iso-C15) + CoA | cytosol | 2.3.1.15 | g.421.peg.2837 or (g.421.peg.1996 and g.421.peg.3299) | -
isopentadecanoyl-1-acylglycerol-3-phosphate O-acyltransferase | 1-isopentadecanoyl-sn-glycerol 3-phosphate (13-methyl-tetradecanoyl, iso-C15) + fa3coa,Iso-C15:0 CoA Isopentadecanoyl-CoA -> CoA + H+ + 1,2-diisopentadecanoyl-sn-glycerol 3-phosphate (13-methyl-tetradecanoyl, iso-C15) | cytosol | 2.3.1.51 | g.421.peg.3393 or g.421.peg.4638 or g.421.peg.1970 | -
isopentadecanoyl-phosphatidate cytidylyltransferase | CTP + H+ + 1,2-diisopentadecanoyl-sn-glycerol 3-phosphate (13-methyl-tetradecanoyl, iso-C15) -> CDP-1,2-diisopentadecanoylglycerol (13-methyl-tetradecanoyl, iso-C15) + Diphosphate | cytosol | 2.7.7.41 | g.421.peg.1498 | -
isopentadecanoyl-CDPdiacylglycerolsn-glycerol-3-phosphate 3-phosphatidyltransferase | CDP-1,2-diisopentadecanoylglycerol (13-methyl-tetradecanoyl, iso-C15) + Glycerol 3-phosphate -> CMP + H+ + Phosphatidylglycerophosphate (13-methyltetradecanoyl, iso-C15) | cytosol | 2.7.8.5 | g.421.peg.69 | -
isopentadecanoyl-Phosphatidylglycerophosphate phosphohydrolase | H2O + Phosphatidylglycerophosphate (13-methyltetradecanoyl, iso-C15) -> Phosphatidylglycerol (13-methyltetradecanoyl, iso-C15) + phosphate | cytosol | 3.1.3.27 | g.421.peg.4242 or g.421.peg.2974 | -
isopentadecanoyl-CDPdiacylglycerol-serine O-phosphatidyltransferase | CDP-1,2-diisopentadecanoylglycerol (13-methyl-tetradecanoyl, iso-C15) + L-serine -> CMP + H+ + Phosphatidylserine (13-methyl-tetradecanoyl, iso-C15) | cytosol | 2.7.8.8 | g.421.peg.2916 | -
isopentadecanoyl-phosphatidylserine decarboxylase | H+ + Phosphatidylserine (13-methyl-tetradecanoyl, iso-C15) -> CO2 + Phosphatidylethanolamine (13-methyl-tetradecanoyl, iso-C15) | cytosol | 4.1.1.65 | g.421.peg.1623 | -
isohexadecanoyl-glycerol-3-phosphate O-acyltransferase | Glycerol 3-phosphate + H+ + fa6coa,Iso-C16:0 CoA Isohexadecanoyl-CoA -> 1-isohexadecanoyl-sn-glycerol 3-phosphate (14-methyl-pentadecanoyl, iso-C16) + CoA | cytosol | 2.3.1.15 | g.421.peg.2837 or (g.421.peg.3299 and g.421.peg.1996) | -
isohexadecanoyl-1-acylglycerol-3-phosphate O-acyltransferase | 1-isohexadecanoyl-sn-glycerol 3-phosphate (14-methyl-pentadecanoyl, iso-C16) + fa6coa,Iso-C16:0 CoA Isohexadecanoyl-CoA -> CoA + H+ + 1,2-diisohexadecanoyl-sn-glycerol 3-phosphate (14-methyl-pentadecanoyl, iso-C16) | cytosol | 2.3.1.51 | g.421.peg.3393 or g.421.peg.1970 or g.421.peg.4638 | -
isohexadecanoyl-phosphatidate cytidylyltransferase | CTP + H+ + 1,2-diisohexadecanoyl-sn-glycerol 3-phosphate (14-methyl-pentadecanoyl, iso-C16) -> CDP-1,2-diisohexadecanoylglycerol (14-methyl-pentadecanoyl, iso-C16) + Diphosphate | cytosol | 2.7.7.41 | g.421.peg.1498 | -
isohexadecanoyl-CDPdiacylglycerolsn-glycerol-3-phosphate 3-phosphatidyltransferase | CDP-1,2-diisohexadecanoylglycerol (14-methyl-pentadecanoyl, iso-C16) + Glycerol 3-phosphate -> CMP + H+ + Phosphatidylglycerophosphate (14-methylpentadecanoyl, iso-C16) | cytosol | 2.7.8.5 | g.421.peg.69 | -
isohexadecanoyl-Phosphatidylglycerophosphate phosphohydrolase | H2O + Phosphatidylglycerophosphate (14-methylpentadecanoyl, iso-C16) -> Phosphatidylglycerol (14-methylpentadecanoyl, iso-C16) + phosphate | cytosol | 3.1.3.27 | g.421.peg.4242 or g.421.peg.2974 | -
isohexadecanoyl-CDPdiacylglycerol-serine O-phosphatidyltransferase | CDP-1,2-diisohexadecanoylglycerol (14-methyl-pentadecanoyl, iso-C16) + L-serine -> CMP + H+ + Phosphatidylserine (14-methyl-pentadecanoyl, iso-C16) | cytosol | 2.7.8.8 | g.421.peg.2916 | -
isohexadecanoyl-phosphatidylserine decarboxylase | H+ + Phosphatidylserine (14-methyl-pentadecanoyl, iso-C16) -> CO2 + Phosphatidylethanolamine (14-methyl-pentadecanoyl, iso-C16) | cytosol | 4.1.1.65 | g.421.peg.1623 | -
isoheptadecanoyl-glycerol-3-phosphate O-acyltransferase | Glycerol 3-phosphate + fa11coa, Iso-C17:0 CoA Isoheptadecanoyl-CoA -> 1-isoheptadecanoyl-sn-glycerol 3-phosphate (15-methyl-hexadecanoyl, iso-C17) + CoA | cytosol | 2.3.1.15 | g.421.peg.2837 or (g.421.peg.1996 and g.421.peg.3299) | -
isoheptadecanoyl-1-acylglycerol-3-phosphate O-acyltransferase | 1-isoheptadecanoyl-sn-glycerol 3-phosphate (15-methyl-hexadecanoyl, iso-C17) + fa11coa, Iso-C17:0 CoA Isoheptadecanoyl-CoA -> CoA + 1,2-diisoheptadecanoyl-sn-glycerol 3-phosphate (15-methyl-hexadecanoyl, iso-C17) | cytosol | 2.3.1.51 | g.421.peg.1970 or g.421.peg.4638 or g.421.peg.3393 | -
isoheptadecanoyl-phosphatidate cytidylyltransferase | CTP + H+ + 1,2-diisoheptadecanoyl-sn-glycerol 3-phosphate (15-methyl-hexadecanoyl, iso-C17) -> CDP-1,2-diisoheptadecanoylglycerol (15-methyl-hexadecanoyl, iso-C17) + Diphosphate | cytosol | 2.7.7.41 | g.421.peg.1498 | -
isoheptadecanoyl-CDPdiacylglycerolsn-glycerol-3-phosphate 3-phosphatidyltransferase | CDP-1,2-diisoheptadecanoylglycerol (15-methyl-hexadecanoyl, iso-C17) + Glycerol 3-phosphate -> CMP + H+ + Phosphatidylglycerophosphate (15-methyl-hexadecanoyl, iso-C17) | cytosol | 2.7.8.5 | g.421.peg.69 | -
isoheptadecanoyl-Phosphatidylglycerophosphate phosphohydrolase | H2O + Phosphatidylglycerophosphate (15-methyl-hexadecanoyl, iso-C17) -> Phosphatidylglycerol (15-methyl-hexadecanoyl, iso-C17) + phosphate | cytosol | 3.1.3.27 | g.421.peg.4242 or g.421.peg.2974 | -
isoheptadecanoyl-CDPdiacylglycerol-serine O-phosphatidyltransferase | CDP-1,2-diisoheptadecanoylglycerol (15-methyl-hexadecanoyl, iso-C17) + L-serine -> CMP + H+ + Phosphatidylserine (15-methyl-hexadecanoyl, iso-C17) | cytosol | 2.7.8.8 | g.421.peg.2916 | -
isoheptadecanoyl-phosphatidylserine decarboxylase | H+ + Phosphatidylserine (15-methyl-hexadecanoyl, iso-C17) -> CO2 + Phosphatidylethanolamine (15-methyl-hexadecanoyl, iso-C17) | cytosol | 4.1.1.65 | g.421.peg.1623 | -
Glycerol-3-Phosphate Dehydrogenase (NAD) | Glycerol 3-phosphate + NAD+ <-> Dihydroxyacetone phosphate + H+ + NADH | cytosol | 1.1.1.94 | g.421.peg.1911 or g.421.peg.1911 | -
Alkaline Phosphatase | Dihydroxyacetone phosphate + H2O -> glycerone + phosphate | cytosol | 3.1.3.1 | g.421.peg.2338 or g.421.peg.3191 or g.421.peg.1275 or g.421.peg.3623 | -
glycerol-3-phosphate dehydrogenase (NADP) | Glycerol 3-phosphate + NADP+ -> Dihydroxyacetone phosphate + H+ + NADPH | cytosol | 1.1.1.94 | g.421.peg.1911 or g.421.peg.1911 | -
glycerol-3-phosphate dehydrogenase (ubiquinone-8) | Glycerol 3-phosphate + Ubiquinone-8 -> Dihydroxyacetone phosphate + Ubiquinol-8 | cytosol | 1.1.99.5 | g.421.peg.1359 | -
glycerol-3-phosphate dehydrogenase (menaquinone-8) | Glycerol 3-phosphate + Menaquinone 8 -> Dihydroxyacetone phosphate + Menaquinol 8 | cytosol | 1.1.99.5 | g.421.peg.1359 | -
glycerol-3-phosphate dehydrogenase (demethylmenaquinone-8) | 2-Demethylmenaquinone 8 + Glycerol 3-phosphate -> 2-Demethylmenaquinol 8 + Dihydroxyacetone phosphate | cytosol | 1.1.99.5 | g.421.peg.1359 | -
glycerol 3 phosphate dehydrogenase FAD irreversible | FAD + Glycerol 3-phosphate -> Dihydroxyacetone phosphate + FADH2 | cytosol | - | g.421.peg.1359 | -
Phosphatidylserine syntase (n-C14:0) | CDP-1,2-ditetradecanoylglycerol + L-serine -> CMP + H+ + phosphatidylserine (ditetradecanoyl, n-C14:0) | cytosol | 2.7.8.8 | g.421.peg.2916 | -
Phosphatidylserine decarboxylase (n-C14:0) | H+ + phosphatidylserine (ditetradecanoyl, n-C14:0) -> CO2 + phosphatidylethanolamine (ditetradecanoyl, n-C14:0) | cytosol | 4.1.1.65 | g.421.peg.1623 | -
6-carboxyhexanoate-CoA ligase | ATP + CoA + Pimelate -> AMP + Pimeloyl-CoA + Diphosphate | cytosol | 6.2.1.14 | - | -
diacylglycerol kinase (n-C12:0) | 1,2-Diacyl-sn-glycerol (didodecanoyl, n-C12:0) + ATP -> ADP + H+ + 1,2-didodecanoyl-sn-glycerol 3-phosphate | cytosol | 2.7.1.107 | g.421.peg.3267 or g.421.peg.537 | -
diacylglycerol kinase (n-C14:0) | 1,2-Diacyl-sn-glycerol (ditetradecanoyl, n-C14:0) + ATP -> ADP + H+ + 1,2-ditetradecanoyl-sn-glycerol 3-phosphate | cytosol | 2.7.1.107 | g.421.peg.537 or g.421.peg.3267 | -
diacylglycerol kinase (n-C14:1) | 1,2-Diacyl-sn-glycerol (ditetradec-7-enoyl, n-C14:1) + ATP -> ADP + H+ + 1,2-ditetradec-7-enoyl-sn-glycerol 3-phosphate | cytosol | 2.7.1.107 | g.421.peg.537 or g.421.peg.3267 | -
diacylglycerol kinase (n-C16:0) | 1,2-Diacyl-sn-glycerol (dihexadecanoyl, n-C16:0) + ATP -> ADP + H+ + 1,2-dihexadecanoyl-sn-glycerol 3-phosphate | cytosol | 2.7.1.107 | g.421.peg.3267 or g.421.peg.537 | -
diacylglycerol kinase (n-C16:1) | 1,2-Diacyl-sn-glycerol (dihexadec-9-enoyl, n-C16:1) + ATP -> ADP + H+ + 1,2-dihexadec-9-enoyl-sn-glycerol 3-phosphate | cytosol | 2.7.1.107 | g.421.peg.3267 or g.421.peg.537 | -
diacylglycerol kinase (n-C18:0) | 1,2-Diacyl-sn-glycerol (dioctadecanoyl, n-C18:0) + ATP -> ADP + H+ + 1,2-dioctadecanoyl-sn-glycerol 3-phosphate | cytosol | 2.7.1.107 | g.421.peg.537 or g.421.peg.3267 | -
diacylglycerol kinase (n-C18:1) | 1,2-Diacyl-sn-glycerol (dioctadec-11-enoyl, n-C18:1) + ATP -> ADP + H+ + 1,2-dioctadec-11-enoyl-sn-glycerol 3-phosphate | cytosol | 2.7.1.107 | g.421.peg.3267 or g.421.peg.537 | -
Glycerophosphodiester Phosphodiesterase (Glycerophosphocholine) | sn-Glycero-3-phosphocholine + H2O -> Choline + Glycerol 3-phosphate + H+ | cytosol | 3.1.4.2, 3.1.4.46 | g.421.peg.1915 or g.421.peg.2541 | -
anteisoheptadecanoyl-Diacylglycerol kinase | 1,2-Dianteisoheptadecanoyl-sn-glycerol + ATP -> ADP + H+ + 1,2-dianteisoheptadecanoyl-sn-glycerol 3-phosphate (14-methyl-hexadecanoyl, anteiso-C17) | cytosol | 2.7.1.107 | g.421.peg.537 or g.421.peg.3267 | -
anteisopentadecanoyl-Diacylglycerol kinase | 1,2-Dianteisopentadecanoyl-sn-glycerol + ATP -> ADP + H+ + 1,2-dianteisopentadecanoyl-sn-glycerol 3-phosphate (12-methyl-tetradecanoyl, anteiso-C15) | cytosol | 2.7.1.107 | g.421.peg.3267 or g.421.peg.537 | -
isoheptadecanoyl-Diacylglycerol kinase | 1,2-Diisoheptadecanoyl-sn-glycerol + ATP -> ADP + H+ + 1,2-diisoheptadecanoyl-sn-glycerol 3-phosphate (15-methyl-hexadecanoyl, iso-C17) | cytosol | 2.7.1.107 | g.421.peg.3267 or g.421.peg.537 | -
isohexadecanoyl-Diacylglycerol kinase | 1,2-Diisohexadecanoyl-sn-glycerol + ATP -> ADP + H+ + 1,2-diisohexadecanoyl-sn-glycerol 3-phosphate (14-methyl-pentadecanoyl, iso-C16) | cytosol | 2.7.1.107 | g.421.peg.3267 or g.421.peg.537 | -
isopentadecanoyl-Diacylglycerol kinase | 1,2-Diisopentadecanoyl-sn-glycerol + ATP -> ADP + H+ + 1,2-diisopentadecanoyl-sn-glycerol 3-phosphate (13-methyl-tetradecanoyl, iso-C15) | cytosol | 2.7.1.107 | g.421.peg.3267 or g.421.peg.537 | -
isotetradecanoyl-Diacylglycerol kinase | 1,2-Diisotetradecanoyl-sn-glycerol + ATP -> ADP + H+ + 1,2-diisotetradecanoyl-sn-glycerol 3-phosphate (12-methyl-tridecanoyl, iso-C14) | cytosol | 2.7.1.107 | g.421.peg.537 or g.421.peg.3267 | -
Lysophospholipase L1 (2-acylglycerophosphoethanolamine, n-C12:0) | 1-Acyl-sn-glycero-3-phosphoethanolamine (n-C12:0) + H2O -> laurate + sn-Glycero-3-phosphoethanolamine + H+ | cytosol | 3.1.1.5 | g.421.peg.2757 | -
Glycerophosphodiester phosphodiesterase (Glycerophosphoethanolamine) | sn-Glycero-3-phosphoethanolamine + H2O -> Ethanolamine + Glycerol 3-phosphate + H+ | cytosol | 3.1.4.46 | g.421.peg.1915 or g.421.peg.2541 | -
Lysophospholipase L1 (2-acylglycerophosphoethanolamine, n-C14:0) | 1-Acyl-sn-glycero-3-phosphoethanolamine (n-C14:0) + H2O -> sn-Glycero-3-phosphoethanolamine + H+ + tetradecanoate (n-C14:0) | cytosol | 3.1.1.5 | g.421.peg.2757 | -
Lysophospholipase L1 (2-acylglycerophosphoethanolamine, n-C14:1) | 1-Acyl-sn-glycero-3-phosphoethanolamine (n-C14:1) + H2O -> sn-Glycero-3-phosphoethanolamine + H+ + tetradecenoate (n-C14:1) | cytosol | 3.1.1.5 | g.421.peg.2757 | -
Lysophospholipase L1 (2-acylglycerophosphoethanolamine, n-C16:0) | 1-Acyl-sn-glycero-3-phosphoethanolamine (n-C16:0) + H2O -> sn-Glycero-3-phosphoethanolamine + H+ + Hexadecanoate (n-C16:0) | cytosol | 3.1.1.5 | g.421.peg.2757 | -
Lysophospholipase L1 (2-acylglycerophosphoethanolamine, n-C16:1) | 1-Acyl-sn-glycero-3-phosphoethanolamine (n-C16:1) + H2O -> sn-Glycero-3-phosphoethanolamine + H+ + Hexadecenoate (n-C16:1) | cytosol | 3.1.1.5 | g.421.peg.2757 | -
Lysophospholipase L1 (2-acylglycerophosphoethanolamine, n-C18:0) | 1-Acyl-sn-glycero-3-phosphoethanolamine (n-C18:0) + H2O -> sn-Glycero-3-phosphoethanolamine + H+ + octadecanoate (n-C18:0) | cytosol | 3.1.1.5 | g.421.peg.2757 | -
Lysophospholipase L1 (2-acylglycerophosphoethanolamine, n-C18:1) | 1-Acyl-sn-glycero-3-phosphoethanolamine (n-C18:1) + H2O -> sn-Glycero-3-phosphoethanolamine + H+ + octadecenoate (n-C18:1) | cytosol | 3.1.1.5 | g.421.peg.2757 | -
Lysophospholipase L1 (2-acylglycerophosphoglycerol, n-C12:0) | 1-Acyl-sn-glycero-3-phosphoglycerol (n-C12:0) + H2O -> laurate + Glycerophosphoglycerol + H+ | cytosol | 3.1.1.5 | g.421.peg.2757 | -
Glycerophosphodiester phosphodiesterase (Glycerophosphoglycerol) | Glycerophosphoglycerol + H2O -> Glycerol 3-phosphate + Glycerol + H+ | cytosol | 3.1.4.46 | g.421.peg.1915 or g.421.peg.2541 | -
Lysophospholipase L1 (2-acylglycerophosphoglycerol, n-C14:0) | 1-Acyl-sn-glycero-3-phosphoglycerol (n-C14:0) + H2O -> Glycerophosphoglycerol + H+ + tetradecanoate (n-C14:0) | cytosol | 3.1.1.5 | g.421.peg.2757 | -
Lysophospholipase L1 (2-acylglycerophosphoglycerol, n-C14:1) | 1-Acyl-sn-glycero-3-phosphoglycerol (n-C14:1) + H2O -> Glycerophosphoglycerol + H+ + tetradecenoate (n-C14:1) | cytosol | 3.1.1.5 | g.421.peg.2757 | -
Lysophospholipase L1 (2-acylglycerophosphoglycerol, n-C16:0) | 1-Acyl-sn-glycero-3-phosphoglycerol (n-C16:0) + H2O -> Glycerophosphoglycerol + H+ + Hexadecanoate (n-C16:0) | cytosol | 3.1.1.5 | g.421.peg.2757 | -
Lysophospholipase L1 (2-acylglycerophosphoglycerol, n-C16:1) | 1-Acyl-sn-glycero-3-phosphoglycerol (n-C16:1) + H2O -> Glycerophosphoglycerol + H+ + Hexadecenoate (n-C16:1) | cytosol | 3.1.1.5 | g.421.peg.2757 | -
Lysophospholipase L1 (2-acylglycerophosphoglycerol, n-C18:0) | 1-Acyl-sn-glycero-3-phosphoglycerol (n-C18:0) + H2O -> Glycerophosphoglycerol + H+ + octadecanoate (n-C18:0) | cytosol | 3.1.1.5 | g.421.peg.2757 | -
Lysophospholipase L1 (2-acylglycerophosphoglycerol, n-C18:1) | 1-Acyl-sn-glycero-3-phosphoglycerol (n-C18:1) + H2O -> Glycerophosphoglycerol + H+ + octadecenoate (n-C18:1) | cytosol | 3.1.1.5 | g.421.peg.2757 | -
Lysophospholipase L2 (2-acylglycerophosphotidate, n-C12:0) | 2-dodecanoyl-sn-glycerol 3-phosphate + H2O -> laurate + Glycerol 3-phosphate + 2 H+ | cytosol | 3.1.1.5 | g.421.peg.2757 | -
Lysophospholipase L2 (2-acylglycerophosphotidate, n-C14:0) | 2-tetradecanoyl-sn-glycerol 3-phosphate + H2O -> Glycerol 3-phosphate + 2 H+ + tetradecanoate (n-C14:0) | cytosol | 3.1.1.5 | g.421.peg.2757 | -
Lysophospholipase L2 (2-acylglycerophosphotidate, n-C14:1) | 2-tetradec-7-enoyl-sn-glycerol 3-phosphate + H2O -> Glycerol 3-phosphate + 2 H+ + tetradecenoate (n-C14:1) | cytosol | 3.1.1.5 | g.421.peg.2757 | -
Lysophospholipase L2 (2-acylglycerophosphotidate, n-C16:0) | 2-hexadecanoyl-sn-glycerol 3-phosphate + H2O -> Glycerol 3-phosphate + 2 H+ + Hexadecanoate (n-C16:0) | cytosol | 3.1.1.5 | g.421.peg.2757 | -
Lysophospholipase L2 (2-acylglycerophosphotidate, n-C16:1) | 2-hexadec-9-enoyl-sn-glycerol 3-phosphate + H2O -> Glycerol 3-phosphate + 2 H+ + Hexadecenoate (n-C16:1) | cytosol | 3.1.1.5 | g.421.peg.2757 | -
Lysophospholipase L2 (2-acylglycerophosphotidate, n-C18:0) | 2-octadecanoyl-sn-glycerol 3-phosphate + H2O -> Glycerol 3-phosphate + 2 H+ + octadecanoate (n-C18:0) | cytosol | 3.1.1.5 | g.421.peg.2757 | -
Lysophospholipase L2 (2-acylglycerophosphotidate, n-C18:1) | 2-octadec-11-enoyl-sn-glycerol 3-phosphate + H2O -> Glycerol 3-phosphate + 2 H+ + octadecenoate (n-C18:1) | cytosol | 3.1.1.5 | g.421.peg.2757 | -
Lysophospholipase L2 (2-acylglycerophosphoethanolamine, n-C12:0) | 2-Acyl-sn-glycero-3-phosphoethanolamine (n-C12:0) + H2O -> laurate + sn-Glycero-3-phosphoethanolamine + H+ | cytosol | 3.1.1.5 | g.421.peg.2757 | -
Lysophospholipase L2 (2-acylglycerophosphoethanolamine, n-C14:0) | 2-Acyl-sn-glycero-3-phosphoethanolamine (n-C14:0) + H2O -> sn-Glycero-3-phosphoethanolamine + H+ + tetradecanoate (n-C14:0) | cytosol | 3.1.1.5 | g.421.peg.2757 | -
Lysophospholipase L2 (2-acylglycerophosphoethanolamine, n-C14:1) | 2-Acyl-sn-glycero-3-phosphoethanolamine (n-C14:1) + H2O -> sn-Glycero-3-phosphoethanolamine + H+ + tetradecenoate (n-C14:1) | cytosol | 3.1.1.5 | g.421.peg.2757 | -
Lysophospholipase L2 (2-acylglycerophosphoethanolamine, n-C16:0) | 2-Acyl-sn-glycero-3-phosphoethanolamine (n-C16:0) + H2O -> sn-Glycero-3-phosphoethanolamine + H+ + Hexadecanoate (n-C16:0) | cytosol | 3.1.1.5 | g.421.peg.2757 | -
Lysophospholipase L2 (2-acylglycerophosphoethanolamine, n-C16:1) | 2-Acyl-sn-glycero-3-phosphoethanolamine (n-C16:1) + H2O -> sn-Glycero-3-phosphoethanolamine + H+ + Hexadecenoate (n-C16:1) | cytosol | 3.1.1.5 | g.421.peg.2757 | -
Lysophospholipase L2 (2-acylglycerophosphoethanolamine, n-C18:0) | 2-Acyl-sn-glycero-3-phosphoethanolamine (n-C18:0) + H2O -> sn-Glycero-3-phosphoethanolamine + H+ + octadecanoate (n-C18:0) | cytosol | 3.1.1.5 | g.421.peg.2757 | -
Lysophospholipase L2 (2-acylglycerophosphoethanolamine, n-C18:1) | 2-Acyl-sn-glycero-3-phosphoethanolamine (n-C18:1) + H2O -> sn-Glycero-3-phosphoethanolamine + H+ + octadecenoate (n-C18:1) | cytosol | 3.1.1.5 | g.421.peg.2757 | -
Lysophospholipase L2 (2-acylglycerophosphoglycerol, n-C12:0) | 2-Acyl-sn-glycero-3-phosphoglycerol (n-C12:0) + H2O -> laurate + Glycerophosphoglycerol + H+ | cytosol | 3.1.1.5 | g.421.peg.2757 | -
Lysophospholipase L2 (2-acylglycerophosphoglycerol, n-C14:0) | 2-Acyl-sn-glycero-3-phosphoglycerol (n-C14:0) + H2O -> Glycerophosphoglycerol + H+ + tetradecanoate (n-C14:0) | cytosol | 3.1.1.5 | g.421.peg.2757 | -
Lysophospholipase L2 (2-acylglycerophosphoglycerol, n-C14:1) | 2-Acyl-sn-glycero-3-phosphoglycerol (n-C14:1) + H2O -> Glycerophosphoglycerol + H+ + tetradecenoate (n-C14:1) | cytosol | 3.1.1.5 | g.421.peg.2757 | -
Lysophospholipase L2 (2-acylglycerophosphoglycerol, n-C16:0) | 2-Acyl-sn-glycero-3-phosphoglycerol (n-C16:0) + H2O -> Glycerophosphoglycerol + H+ + Hexadecanoate (n-C16:0) | cytosol | 3.1.1.5 | g.421.peg.2757 | -
Lysophospholipase L2 (2-acylglycerophosphoglycerol, n-C16:1) | 2-Acyl-sn-glycero-3-phosphoglycerol (n-C16:1) + H2O -> Glycerophosphoglycerol + H+ + Hexadecenoate (n-C16:1) | cytosol | 3.1.1.5 | g.421.peg.2757 | -
Lysophospholipase L2 (2-acylglycerophosphoglycerol, n-C18:0) | 2-Acyl-sn-glycero-3-phosphoglycerol (n-C18:0) + H2O -> Glycerophosphoglycerol + H+ + octadecanoate (n-C18:0) | cytosol | 3.1.1.5 | g.421.peg.2757 | -
Lysophospholipase L2 (2-acylglycerophosphoglycerol, n-C18:1) | 2-Acyl-sn-glycero-3-phosphoglycerol (n-C18:1) + H2O -> Glycerophosphoglycerol + H+ + octadecenoate (n-C18:1) | cytosol | 3.1.1.5 | g.421.peg.2757 | -
Phosphoethanolamine Cytidyltransferase | CTP + O-phosphonatoethanaminium(1-) + H+ -> CDP-ethanolamine(1-) + Diphosphate | cytosol | 2.7.7.14 | g.421.peg.2239 | -

Subsystem: Glycerophospholipid metabolism